Pathway: Metabolic pathways - Coprobacter secundus subsp. similis (part 2 of 6)
KEGG pathway copr01100
Organism: Coprobacter secundus subsp. similis (Prokaryotes > Bacteria > Bacteroidota > Coprobacter)
Genes are placed on KEGG's reference pathway by orthology. The organism may not use every step.

De novo pyrimidine biosynthesis, glutamine (+ PRPP) => UMP (module M00051, complete in this genome):
Step 4: (S)-Dihydroorotate <=> Orotate. (S)-Dihydroorotate + Fumarate <=> Orotate + Succinate (R01867, EC 1.3.98.1). Catalysed by dihydroorotate dehydrogenase (fumarate): Cop2CBH44_28640. Alternatively: (S)-Dihydroorotate + NAD+ <=> Orotate + H+ + NADH (R01869, EC 1.3.1.14). Catalysed by dihydroorotate dehydrogenase electron transfer subunit: pyrK (Cop2CBH44_05770); dihydroorotate dehydrogenase (NAD+) catalytic subunit: pyrD (Cop2CBH44_05760).
Step 5: Orotate + 5-Phospho-alpha-D-ribose 1-diphosphate <=> Orotidine 5'-phosphate. Orotidine 5'-phosphate + Diphosphate <=> Orotate + 5-Phospho-alpha-D-ribose 1-diphosphate (R01870, EC 2.4.2.10). Catalysed by orotate phosphoribosyltransferase: pyrE (Cop2CBH44_25510).
Step 6: Orotidine 5'-phosphate <=> UMP. Orotidine 5'-phosphate <=> UMP + CO2 (R00965, EC 4.1.1.23). Catalysed by orotidine-5'-phosphate decarboxylase: pyrF (Cop2CBH44_06940).

Citrate cycle, first carbon oxidation, oxaloacetate => 2-oxoglutarate (module M00010, complete in this genome):
Step 1: Oxaloacetate + Acetyl-CoA <=> Citrate. Citrate + CoA <=> Acetyl-CoA + H2O + Oxaloacetate (R00351, EC 2.3.3.1). Catalysed by citrate synthase: Cop2CBH44_06150.
Step 2: Citrate <=> Isocitrate. Citrate <=> cis-Aconitate + H2O (R01325, EC 4.2.1.3). Catalysed by aconitate hydratase: Cop2CBH44_06130. Then: Isocitrate <=> cis-Aconitate + H2O (R01900, EC 4.2.1.3). Catalysed by aconitate hydratase: Cop2CBH44_06130. Alternatively: Citrate <=> Isocitrate (R01324, EC 4.2.1.3). Catalysed by aconitate hydratase: Cop2CBH44_06130.
Step 3: Isocitrate <=> 2-Oxoglutarate. Isocitrate + NADP+ <=> Oxalosuccinate + NADPH + H+ (R01899, EC 1.1.1.42). Catalysed by isocitrate dehydrogenase: Cop2CBH44_06140. Then: Oxalosuccinate <=> 2-Oxoglutarate + CO2 (R00268, EC 1.1.1.42). Catalysed by isocitrate dehydrogenase: Cop2CBH44_06140. Alternatively: Isocitrate + NADP+ <=> 2-Oxoglutarate + CO2 + NADPH + H+ (R00267, EC 1.1.1.42). Catalysed by isocitrate dehydrogenase: Cop2CBH44_06140.

Tryptophan biosynthesis, chorismate => tryptophan (module M00023, complete in this genome):
Step 1: Chorismate <=> Anthranilate. Chorismate + Ammonia <=> Anthranilate + Pyruvate + H2O (R00985, EC 4.1.3.27). Catalysed by anthranilate synthase component I: Cop2CBH44_25420; anthranilate synthase component II: Cop2CBH44_25410. Alternatively: Chorismate + L-Glutamine <=> Anthranilate + Pyruvate + L-Glutamate (R00986, EC 4.1.3.27). Catalysed by anthranilate synthase component I: Cop2CBH44_25420; anthranilate synthase component II: Cop2CBH44_25410.
Step 2: Anthranilate <=> N-(5-Phospho-D-ribosyl)anthranilate. N-(5-Phospho-D-ribosyl)anthranilate + Diphosphate <=> Anthranilate + 5-Phospho-alpha-D-ribose 1-diphosphate (R01073, EC 2.4.2.18). Catalysed by anthranilate phosphoribosyltransferase: trpD (Cop2CBH44_25400).
Step 3: N-(5-Phospho-D-ribosyl)anthranilate <=> 1-(2-Carboxyphenylamino)-1-deoxy-D-ribulose 5-phosphate (R03509, EC 5.3.1.24). Catalysed by phosphoribosylanthranilate isomerase: trpF (Cop2CBH44_25380).
Step 4: 1-(2-Carboxyphenylamino)-1-deoxy-D-ribulose 5-phosphate <=> Indoleglycerol phosphate. 1-(2-Carboxyphenylamino)-1-deoxy-D-ribulose 5-phosphate <=> Indoleglycerol phosphate + CO2 + H2O (R03508, EC 4.1.1.48). Catalysed by indole-3-glycerol phosphate synthase: trpC (Cop2CBH44_25390).
Step 5: Indoleglycerol phosphate <=> L-Tryptophan. L-Serine + Indoleglycerol phosphate <=> L-Tryptophan + D-Glyceraldehyde 3-phosphate + H2O (R02722, EC 4.2.1.20). Catalysed by tryptophan synthase alpha chain: trpA (Cop2CBH44_25370); tryptophan synthase beta chain: trpB (Cop2CBH44_25430); tryptophan synthase beta chain: Cop2CBH44_27960.

Pentose phosphate pathway, oxidative phase, glucose-6P => ribulose-5P (module M00006, complete in this genome):
Step 1: beta-D-Glucose 6-phosphate <=> D-Glucono-1,5-lactone 6-phosphate. beta-D-Glucose 6-phosphate + NADP+ <=> D-Glucono-1,5-lactone 6-phosphate + NADPH + H+ (R02736, EC 1.1.1.363, 1.1.1.49). Catalysed by glucose-6-phosphate 1-dehydrogenase: zwf (Cop2CBH44_06870). Alternatively: beta-D-Glucose 6-phosphate + NAD+ <=> D-Glucono-1,5-lactone 6-phosphate + NADH + H+ (R10907, EC 1.1.1.363). Catalysed by glucose-6-phosphate 1-dehydrogenase: zwf.
Step 2: D-Glucono-1,5-lactone 6-phosphate <=> 6-Phospho-D-gluconate. D-Glucono-1,5-lactone 6-phosphate + H2O <=> 6-Phospho-D-gluconate (R02035, EC 3.1.1.31). Catalysed by 6-phosphogluconolactonase: Cop2CBH44_06860.
Step 3: 6-Phospho-D-gluconate <=> D-Ribulose 5-phosphate. 6-Phospho-D-gluconate + NADP+ <=> D-Ribulose 5-phosphate + CO2 + NADPH + H+ (R01528, EC 1.1.1.44). Catalysed by 6-phosphogluconate dehydrogenase: Cop2CBH44_06880. Alternatively: 6-Phospho-D-gluconate + NAD+ <=> D-Ribulose 5-phosphate + CO2 + NADH + H+ (R10221, EC 1.1.1.343). Catalysed by 6-phosphogluconate dehydrogenase: Cop2CBH44_06880.

NAD biosynthesis, aspartate => quinolinate => NAD (module M00115, complete in this genome):
Step 1: L-Aspartate <=> Iminoaspartate. L-Aspartate + Oxygen <=> Iminoaspartate + Hydrogen peroxide (R00481, EC 1.4.3.16). Catalysed by L-aspartate oxidase: Cop2CBH44_22390.
Step 2: Iminoaspartate <=> Quinolinate. Quinolinate + 2 H2O + Orthophosphate <=> Iminoaspartate + Glycerone phosphate (R04292, EC 2.5.1.72). Catalysed by quinolinate synthase: nadA (Cop2CBH44_22780).
Step 3: Quinolinate <=> Nicotinate D-ribonucleotide. Nicotinate D-ribonucleotide + Diphosphate + CO2 <=> Quinolinate + 5-Phospho-alpha-D-ribose 1-diphosphate (R03348, EC 2.4.2.19). Catalysed by nicotinate-nucleotide pyrophosphorylase (carboxylating): Cop2CBH44_04000.
Step 4: Nicotinate D-ribonucleotide <=> Deamino-NAD+. ATP + Nicotinate D-ribonucleotide <=> Diphosphate + Deamino-NAD+ (R03005, EC 2.7.7.18). Catalysed by nicotinate-nucleotide adenylyltransferase: nadD (Cop2CBH44_12860).
Step 5: Deamino-NAD+ <=> NAD+. ATP + Deamino-NAD+ + L-Glutamine + H2O <=> AMP + Diphosphate + NAD+ + L-Glutamate (R00257, EC 6.3.5.1). Catalysed by NAD+ synthase (glutamine-hydrolysing): nadE (Cop2CBH44_05120).

Coenzyme A biosynthesis, pantothenate => CoA (module M00120, complete in this genome):
Step 1: Pantothenate <=> D-4'-Phosphopantothenate. ATP + Pantothenate <=> ADP + D-4'-Phosphopantothenate (R03018, EC 2.7.1.33). Catalysed by type III pantothenate kinase: coaX (Cop2CBH44_13160).
Step 2: D-4'-Phosphopantothenate <=> (R)-4'-Phosphopantothenoyl-L-cysteine. CTP + D-4'-Phosphopantothenate + L-Cysteine <=> CMP + Diphosphate + (R)-4'-Phosphopantothenoyl-L-cysteine (R04231, EC 6.3.2.5). Catalysed by phosphopantothenoylcysteine decarboxylase / phosphopantothenate---cysteine ligase: Cop2CBH44_14130.
Step 3: (R)-4'-Phosphopantothenoyl-L-cysteine <=> Pantetheine 4'-phosphate. (R)-4'-Phosphopantothenoyl-L-cysteine <=> Pantetheine 4'-phosphate + CO2 (R03269, EC 4.1.1.36). Catalysed by phosphopantothenoylcysteine decarboxylase / phosphopantothenate---cysteine ligase: Cop2CBH44_14130.
Step 4: Pantetheine 4'-phosphate <=> Dephospho-CoA. ATP + Pantetheine 4'-phosphate <=> Diphosphate + Dephospho-CoA (R03035, EC 2.7.7.3). Catalysed by pantetheine-phosphate adenylyltransferase: coaD (Cop2CBH44_23640).
Step 5: Dephospho-CoA <=> CoA. ATP + Dephospho-CoA <=> ADP + CoA (R00130, EC 2.7.1.24). Catalysed by dephospho-CoA kinase: coaE (Cop2CBH44_08040).

Biotin biosynthesis, pimeloyl-ACP/CoA => biotin (module M00123, complete in this genome):
Step 1: Pimeloyl-[acyl-carrier protein] <=> 8-Amino-7-oxononanoate. Pimeloyl-[acyl-carrier protein] + L-Alanine <=> 8-Amino-7-oxononanoate + Acyl-carrier protein + CO2 (R10124, EC 2.3.1.47). Catalysed by 8-amino-7-oxononanoate synthase: Cop2CBH44_06290, Cop2CBH44_27730.
Step 2: New starting compound: Pimeloyl-CoA <=> 8-Amino-7-oxononanoate. Pimeloyl-CoA + L-Alanine <=> 8-Amino-7-oxononanoate + CoA + CO2 (R03210, EC 2.3.1.47). Catalysed by 8-amino-7-oxononanoate synthase: Cop2CBH44_06290, Cop2CBH44_27730.
Step 3: 8-Amino-7-oxononanoate <=> 7,8-Diaminononanoate. S-Adenosyl-L-methionine + 8-Amino-7-oxononanoate <=> S-Adenosyl-4-methylthio-2-oxobutanoate + 7,8-Diaminononanoate (R03231, EC 2.6.1.62). Catalysed by adenosylmethionine---8-amino-7-oxononanoate aminotransferase: Cop2CBH44_06280.
Step 4: 7,8-Diaminononanoate <=> Dethiobiotin. ATP + 7,8-Diaminononanoate + CO2 <=> ADP + Orthophosphate + Dethiobiotin (R03182, EC 6.3.3.3). Catalysed by dethiobiotin synthetase: bioD (Cop2CBH44_06320).
Step 5: Dethiobiotin <=> Biotin. Dethiobiotin + Sulfur donor + 2 S-Adenosyl-L-methionine + 2 e- + 2 H+ <=> Biotin + 2 L-Methionine + 2 5'-Deoxyadenosine (R01078, EC 2.8.1.6). Catalysed by biotin synthase: Cop2CBH44_06270.

Galacturonate degradation, bacteria, galacturonate => pyruvate + glyceraldehyde-3P (module M00631, complete in this genome):
Step 1: D-Galacturonate <=> D-Tagaturonate (R01983, EC 5.3.1.12). Catalysed by glucuronate isomerase: uxaC (Cop2CBH44_14040).
Step 2: D-Tagaturonate <=> D-Altronate. D-Altronate + NAD+ <=> D-Tagaturonate + NADH + H+ (R02555, EC 1.1.1.58). Catalysed by tagaturonate reductase: uxaB (Cop2CBH44_14060).
Step 3: D-Altronate <=> 2-Dehydro-3-deoxy-D-gluconate. D-Altronate <=> 2-Dehydro-3-deoxy-D-gluconate + H2O (R01540, EC 4.2.1.7). Catalysed by altronate hydrolase: Cop2CBH44_13560, Cop2CBH44_14070.
Step 4: 2-Dehydro-3-deoxy-D-gluconate <=> 2-Dehydro-3-deoxy-6-phospho-D-gluconate. ATP + 2-Dehydro-3-deoxy-D-gluconate <=> ADP + 2-Dehydro-3-deoxy-6-phospho-D-gluconate (R01541, EC 2.7.1.45). Catalysed by 2-dehydro-3-deoxygluconokinase: Cop2CBH44_14380.
Step 5: 2-Dehydro-3-deoxy-6-phospho-D-gluconate <=> Pyruvate + D-Glyceraldehyde 3-phosphate. 2-Dehydro-3-deoxy-6-phospho-D-gluconate <=> D-Glyceraldehyde 3-phosphate + Pyruvate (R05605, EC 4.1.2.14). Catalysed by 2-dehydro-3-deoxyphosphogluconate aldolase / (4S)-4-hydroxy-2-oxoglutarate aldolase: Cop2CBH44_14370.

CMP-KDO biosynthesis, ribulose-5P => CMP-KDO (module M00063, complete in this genome):
Step 1: D-Ribulose 5-phosphate <=> D-Arabinose 5-phosphate. D-Arabinose 5-phosphate <=> D-Ribulose 5-phosphate (R01530, EC 5.3.1.13). Catalysed by arabinose-5-phosphate isomerase: Cop2CBH44_21930.
Step 2: D-Arabinose 5-phosphate <=> 3-Deoxy-D-manno-octulosonate 8-phosphate. 3-Deoxy-D-manno-octulosonate 8-phosphate + Orthophosphate <=> Phosphoenolpyruvate + D-Arabinose 5-phosphate + H2O (R03254, EC 2.5.1.55). Catalysed by 2-dehydro-3-deoxyphosphooctonate aldolase (KDO 8-P synthase): Cop2CBH44_00760.
Step 3: 3-Deoxy-D-manno-octulosonate 8-phosphate <=> 3-Deoxy-D-manno-octulosonate. 3-Deoxy-D-manno-octulosonate 8-phosphate + H2O <=> 3-Deoxy-D-manno-octulosonate + Orthophosphate (R03350, EC 3.1.3.45). Catalysed by 3-deoxy-D-manno-octulosonate 8-phosphate phosphatase (KDO 8-P phosphatase): Cop2CBH44_08970.
Step 4: 3-Deoxy-D-manno-octulosonate <=> CMP-3-deoxy-D-manno-octulosonate. CTP + 3-Deoxy-D-manno-octulosonate <=> Diphosphate + CMP-3-deoxy-D-manno-octulosonate (R03351, EC 2.7.7.38). Catalysed by 3-deoxy-manno-octulosonate cytidylyltransferase (CMP-KDO synthetase): kdsB (Cop2CBH44_14320).

C1-unit interconversion, prokaryotes (module M00140, complete in this genome):
Step 1: Tetrahydrofolate <=> 5,10-Methylenetetrahydrofolate. 5,10-Methylenetetrahydrofolate + Glycine + H2O <=> Tetrahydrofolate + L-Serine (R00945, EC 2.1.2.1). Catalysed by glycine hydroxymethyltransferase: glyA (Cop2CBH44_29600).
Step 2: 5,10-Methylenetetrahydrofolate <=> 5,10-Methenyltetrahydrofolate. 5,10-Methylenetetrahydrofolate + NADP+ <=> 5,10-Methenyltetrahydrofolate + NADPH (R01220, EC 1.5.1.5). Catalysed by methylenetetrahydrofolate dehydrogenase (NADP+) / methenyltetrahydrofolate cyclohydrolase: folD (Cop2CBH44_30760).
Step 3: 5,10-Methenyltetrahydrofolate <=> 10-Formyltetrahydrofolate. 5,10-Methenyltetrahydrofolate + H2O <=> 10-Formyltetrahydrofolate + H+ (R01655, EC 3.5.4.9). Catalysed by methylenetetrahydrofolate dehydrogenase (NADP+) / methenyltetrahydrofolate cyclohydrolase: folD.
Step 4: 10-Formyltetrahydrofolate <=> Tetrahydrofolate. Tetrahydrofolate + Formate + ATP <=> ADP + Orthophosphate + 10-Formyltetrahydrofolate (R00943, EC 6.3.4.3). Catalysed by formate--tetrahydrofolate ligase: fhs (Cop2CBH44_05300).

Isoleucine biosynthesis, pyruvate => 2-oxobutanoate (module M00535, complete in this genome):
Step 1: Pyruvate <=> (R)-2-Methylmalate. Acetyl-CoA + Pyruvate + H2O <=> (R)-2-Methylmalate + CoA (R07399, EC 2.3.3.21). Catalysed by (R)-citramalate synthase: Cop2CBH44_10680.
Step 2: (R)-2-Methylmalate <=> 2-Methylmaleate. (R)-2-Methylmalate <=> 2-Methylmaleate + H2O (R03896, EC 4.2.1.35). Catalysed by 3-isopropylmalate/(R)-2-methylmalate dehydratase large subunit: leuC (Cop2CBH44_10660); 3-isopropylmalate/(R)-2-methylmalate dehydratase small subunit: Cop2CBH44_10670.
Step 3: 2-Methylmaleate <=> D-erythro-3-Methylmalate. 2-Methylmaleate + H2O <=> D-erythro-3-Methylmalate (R03898, EC 4.2.1.35). Catalysed by 3-isopropylmalate/(R)-2-methylmalate dehydratase large subunit: leuC; 3-isopropylmalate/(R)-2-methylmalate dehydratase small subunit: Cop2CBH44_10670.
Step 4: D-erythro-3-Methylmalate <=> 2-Oxobutanoate. 2-Oxobutanoate + CO2 + NADH + H+ <=> D-erythro-3-Methylmalate + NAD+ (R00994, EC 1.1.1.85). Catalysed by 3-isopropylmalate dehydrogenase: leuB (Cop2CBH44_10690).

Leucine biosynthesis, 2-oxoisovalerate => 2-oxoisocaproate (module M00432, complete in this genome):
Step 1: 3-Methyl-2-oxobutanoic acid + Acetyl-CoA <=> alpha-Isopropylmalate. alpha-Isopropylmalate + CoA <=> Acetyl-CoA + 3-Methyl-2-oxobutanoic acid + H2O (R01213, EC 2.3.3.13). Catalysed by 2-isopropylmalate synthase: leuA (Cop2CBH44_10650).
Step 2: alpha-Isopropylmalate => (2R,3S)-3-Isopropylmalate. alpha-Isopropylmalate <=> 2-Isopropylmaleate + H2O (R03968, EC 4.2.1.33). Catalysed by 3-isopropylmalate/(R)-2-methylmalate dehydratase large subunit: leuC; 3-isopropylmalate/(R)-2-methylmalate dehydratase small subunit: Cop2CBH44_10670. Then: (2R,3S)-3-Isopropylmalate <=> 2-Isopropylmaleate + H2O (R04001, EC 4.2.1.33). Catalysed by 3-isopropylmalate/(R)-2-methylmalate dehydratase large subunit: leuC; 3-isopropylmalate/(R)-2-methylmalate dehydratase small subunit: Cop2CBH44_10670.
Step 3: (2R,3S)-3-Isopropylmalate <=> 4-Methyl-2-oxopentanoate. (2R,3S)-3-Isopropylmalate + NAD+ <=> (2S)-2-Isopropyl-3-oxosuccinate + NADH + H+ (R04426, EC 1.1.1.85). Catalysed by 3-isopropylmalate dehydrogenase: leuB. Then: 4-Methyl-2-oxopentanoate + CO2 <=> (2S)-2-Isopropyl-3-oxosuccinate (R01652). Non-enzymatic.

dTDP-L-Rha biosynthesis, Glc-1P => dTDP-L-Rha (module M00793, complete in this genome):
Step 1: D-Glucose 1-phosphate <=> dTDP-glucose. dTTP + D-Glucose 1-phosphate <=> Diphosphate + dTDP-glucose (R02328, EC 2.7.7.24). Catalysed by glucose-1-phosphate thymidylyltransferase: Cop2CBH44_14250, Cop2CBH44_15980.
Step 2: dTDP-glucose <=> dTDP-4-oxo-6-deoxy-D-glucose. dTDP-glucose <=> dTDP-4-oxo-6-deoxy-D-glucose + H2O (R06513, EC 4.2.1.46). Catalysed by dTDP-glucose 4,6-dehydratase: Cop2CBH44_14260.
Step 3: dTDP-4-oxo-6-deoxy-D-glucose <=> dTDP-4-dehydro-beta-L-rhamnose (R06514, EC 5.1.3.13). Catalysed by dTDP-4-dehydrorhamnose 3,5-epimerase: Cop2CBH44_20730.
Step 4: dTDP-4-dehydro-beta-L-rhamnose <=> dTDP-L-rhamnose. dTDP-L-rhamnose + NADP+ <=> dTDP-4-dehydro-beta-L-rhamnose + NADPH + H+ (R02777, EC 1.1.1.133). Catalysed by dTDP-4-dehydrorhamnose reductase: Cop2CBH44_12710.

UDP-GalNAcA biosynthesis, UDP-GlcNAc => UDP-GalNAcA (module M01036, complete in this genome):
Step 1: UDP-N-acetyl-alpha-D-glucosamine <=> UDP-N-acetyl-2-amino-2-deoxy-D-glucuronate. UDP-N-acetyl-alpha-D-glucosamine + 2 NAD+ + H2O <=> UDP-N-acetyl-2-amino-2-deoxy-D-glucuronate + 2 NADH + 2 H+ (R00421, EC 1.1.1.136). Catalysed by UDP-N-acetyl-D-glucosamine/UDP-N-acetyl-D-galactosamine dehydrogenase: Cop2CBH44_15960.
Step 2: UDP-N-acetyl-2-amino-2-deoxy-D-glucuronate <=> UDP-N-acetyl-D-galactosaminuronic acid (R08706, EC 5.1.3.45). Catalysed by UDP-N-acetylglucosamine/UDP-N-acetyl-alpha-D-glucosaminouronate 4-epimerase: Cop2CBH44_15970.
Step 3: From the substrate of step 1: UDP-N-acetyl-alpha-D-glucosamine <=> UDP-N-acetyl-D-galactosamine (R00418, EC 5.1.3.7). Catalysed by UDP-N-acetylglucosamine/UDP-N-acetyl-alpha-D-glucosaminouronate 4-epimerase: Cop2CBH44_15970.
Step 4: UDP-N-acetyl-D-galactosamine <=> UDP-N-acetyl-D-galactosaminuronic acid. UDP-N-acetyl-D-galactosamine + 2 NAD+ + H2O <=> UDP-N-acetyl-D-galactosaminuronic acid + 2 NADH + 2 H+ (R06894, EC 1.1.1.-). Catalysed by UDP-N-acetyl-D-glucosamine/UDP-N-acetyl-D-galactosamine dehydrogenase: Cop2CBH44_15960.

Serine biosynthesis, glycerate-3P => serine (module M00020, complete in this genome):
Step 1: 3-Phospho-D-glycerate <=> 3-Phosphonooxypyruvate. 3-Phospho-D-glycerate + NAD+ <=> 3-Phosphonooxypyruvate + NADH + H+ (R01513, EC 1.1.1.95). Catalysed by D-3-phosphoglycerate dehydrogenase / 2-oxoglutarate reductase: Cop2CBH44_32050.
Step 2: 3-Phosphonooxypyruvate <=> O-Phospho-L-serine. O-Phospho-L-serine + 2-Oxoglutarate <=> 3-Phosphonooxypyruvate + L-Glutamate (R04173, EC 2.6.1.52). Catalysed by phosphoserine aminotransferase: serC (Cop2CBH44_32060).
Step 3: O-Phospho-L-serine <=> L-Serine. O-Phospho-L-serine + H2O <=> L-Serine + Orthophosphate (R00582, EC 3.1.3.3). Catalysed by phosphoserine phosphatase: Cop2CBH44_07580.

Proline biosynthesis, glutamate => proline (module M00015, complete in this genome):
Step 1: L-Glutamate <=> L-Glutamyl 5-phosphate. ATP + L-Glutamate <=> ADP + L-Glutamyl 5-phosphate (R00239, EC 2.7.2.11). Catalysed by glutamate 5-kinase: proB (Cop2CBH44_18370).
Step 2: L-Glutamyl 5-phosphate <=> L-Glutamate 5-semialdehyde. L-Glutamate 5-semialdehyde + Orthophosphate + NADP+ <=> L-Glutamyl 5-phosphate + NADPH + H+ (R03313, EC 1.2.1.41). Catalysed by glutamate-5-semialdehyde dehydrogenase: proA (Cop2CBH44_18380).
Step 3: L-Glutamate 5-semialdehyde <=> (S)-1-Pyrroline-5-carboxylate. L-Glutamate 5-semialdehyde <=> (S)-1-Pyrroline-5-carboxylate + H2O (R03314). Non-enzymatic.
Step 4: (S)-1-Pyrroline-5-carboxylate <=> L-Proline. L-Proline + NADP+ <=> (S)-1-Pyrroline-5-carboxylate + NADPH + H+ (R01251, EC 1.5.1.2). Catalysed by pyrroline-5-carboxylate reductase: proC (Cop2CBH44_19810).

Phosphatidylethanolamine (PE) biosynthesis, PA => PS => PE (module M00093, complete in this genome):
Step 1: Phosphatidate <=> CDP-diacylglycerol. CTP + Phosphatidate <=> Diphosphate + CDP-diacylglycerol (R01799, EC 2.7.7.41). Catalysed by phosphatidate cytidylyltransferase: Cop2CBH44_19900.
Step 2: CDP-diacylglycerol <=> Phosphatidylserine. CDP-diacylglycerol + L-Serine <=> CMP + Phosphatidylserine (R01800, EC 2.7.8.8). Catalysed by CDP-diacylglycerol---serine O-phosphatidyltransferase: Cop2CBH44_31220.
Step 3: Phosphatidylserine <=> Phosphatidylethanolamine. Phosphatidylserine <=> Phosphatidylethanolamine + CO2 (R02055, EC 4.1.1.65). Catalysed by phosphatidylserine decarboxylase: psd (Cop2CBH44_31210).

CMP-Leg5Ac7Ac biosynthesis, UDP-BacNAc4NAc => CMP-Leg5Ac7Ac (module M01011, complete in this genome):
Step 1: UDP-N,N'-diacetylbacillosamine <=> 2,4-Diacetamido-2,4,6-trideoxy-D-mannopyranose. UDP-N,N'-diacetylbacillosamine + H2O <=> UDP + 2,4-Diacetamido-2,4,6-trideoxy-D-mannopyranose (R10187, EC 3.2.1.184). Catalysed by GDP/UDP-N,N'-diacetylbacillosamine 2-epimerase (hydrolysing): Cop2CBH44_22060.
Step 2: 2,4-Diacetamido-2,4,6-trideoxy-D-mannopyranose <=> N,N'-Diacetyllegionaminate. 2,4-Diacetamido-2,4,6-trideoxy-D-mannopyranose + Phosphoenolpyruvate + H2O <=> N,N'-Diacetyllegionaminate + Orthophosphate (R10304, EC 2.5.1.101). Catalysed by N,N'-diacetyllegionaminate synthase: legI (Cop2CBH44_22070).
Step 3: N,N'-Diacetyllegionaminate <=> CMP-N,N'-diacetyllegionaminate. CTP + N,N'-Diacetyllegionaminate <=> CMP-N,N'-diacetyllegionaminate + Diphosphate (R10182, EC 2.7.7.82). Catalysed by CMP-N,N'-diacetyllegionaminic acid synthase: neuA (Cop2CBH44_22050).

GDP-Man biosynthesis, Fru-6P => GDP-Man (module M01000, complete in this genome):
Step 1: D-Fructose 6-phosphate <=> D-Mannose 6-phosphate. D-Mannose 6-phosphate <=> D-Fructose 6-phosphate (R00772, EC 5.3.1.8). Catalysed by mannose-6-phosphate isomerase: Cop2CBH44_07640.
Step 2: D-Mannose 6-phosphate <=> D-Mannose 1-phosphate (R01818, EC 5.4.2.8). Catalysed by phosphomannomutase: Cop2CBH44_09570.
Step 3: D-Mannose 1-phosphate <=> GDP-mannose. GTP + D-Mannose 1-phosphate <=> Diphosphate + GDP-mannose (R00885, EC 2.7.7.13). Catalysed by mannose-1-phosphate guanylyltransferase: Cop2CBH44_14210, Cop2CBH44_24030, Cop2CBH44_29360.

Cysteine biosynthesis, serine => cysteine (module M00021, complete in this genome):
Step 1: L-Serine <=> O-Acetyl-L-serine. L-Serine + Acetyl-CoA <=> O-Acetyl-L-serine + CoA (R00586, EC 2.3.1.30). Catalysed by serine O-acetyltransferase: Cop2CBH44_22570.
Step 2: O-Acetyl-L-serine + Hydrogen sulfide <=> L-Cysteine. O-Acetyl-L-serine + Hydrogen sulfide <=> L-Cysteine + Acetate (R00897, EC 2.5.1.47). Catalysed by cysteine synthase: Cop2CBH44_18000.

Phosphate acetyltransferase-acetate kinase pathway, acetyl-CoA => acetate (module M00579, complete in this genome):
Step 1: Acetyl-CoA <=> Acetyl phosphate. Acetyl-CoA + Orthophosphate <=> CoA + Acetyl phosphate (R00230, EC 2.3.1.8). Catalysed by phosphate acetyltransferase: Cop2CBH44_25060.
Step 2: Acetyl phosphate <=> Acetate. ATP + Acetate <=> ADP + Acetyl phosphate (R00315, EC 2.7.2.1). Catalysed by acetate kinase: ackA (Cop2CBH44_25070).

CAM (Crassulacean acid metabolism), light (module M00169, complete in this genome):
Step 1: (S)-Malate <=> Pyruvate + CO2. (S)-Malate + NADP+ <=> Pyruvate + CO2 + NADPH + H+ (R00216, EC 1.1.1.40). Catalysed by malate dehydrogenase (oxaloacetate-decarboxylating)(NADP+): Cop2CBH44_09680.
Step 2: Pyruvate <=> Phosphoenolpyruvate. ATP + Pyruvate + Orthophosphate <=> AMP + Phosphoenolpyruvate + Diphosphate (R00206, EC 2.7.9.1). Catalysed by pyruvate, orthophosphate dikinase: Cop2CBH44_10060.

Glycogen degradation, glycogen => glucose-6P (module M00855, complete in this genome):
Step 1: Starch <=> D-Glucose 1-phosphate. Starch + Orthophosphate <=> Amylose + D-Glucose 1-phosphate (R02111, EC 2.4.1.1). Catalysed by glycogen phosphorylase: Cop2CBH44_03880; 4-alpha-glucanotransferase: Cop2CBH44_00550; pullulanase: Cop2CBH44_16320.
Step 2: D-Glucose 1-phosphate <=> D-Glucose 6-phosphate (R08639, EC 5.4.2.2). Catalysed by phosphoglucomutase: Cop2CBH44_10560.

GDP-L-Fuc biosynthesis, GDP-Man => GDP-L-Fuc (module M01016, complete in this genome):
Step 1: GDP-mannose <=> GDP-4-dehydro-6-deoxy-D-mannose. GDP-mannose <=> GDP-4-dehydro-6-deoxy-D-mannose + H2O (R00888, EC 4.2.1.47). Catalysed by GDPmannose 4,6-dehydratase: gmd_1 (Cop2CBH44_14190), gmd_2 (Cop2CBH44_29380).
Step 2: GDP-4-dehydro-6-deoxy-D-mannose <=> GDP-L-fucose. GDP-L-fucose + NADP+ <=> GDP-4-dehydro-6-deoxy-D-mannose + NADPH + H+ (R05692, EC 1.1.1.271). Catalysed by GDP-L-fucose synthase: fcl_1 (Cop2CBH44_14180), fcl_2 (Cop2CBH44_29370).

De novo purine biosynthesis, PRPP + glutamine => IMP (module M00048, partly present):
Step 1: 5-Phospho-alpha-D-ribose 1-diphosphate + L-Glutamine <=> 5-Phosphoribosylamine. 5-Phosphoribosylamine + Diphosphate + L-Glutamate <=> L-Glutamine + 5-Phospho-alpha-D-ribose 1-diphosphate + H2O (R01072, EC 2.4.2.14). Catalysed by amidophosphoribosyltransferase: Cop2CBH44_05470, Cop2CBH44_12960.
Step 2: 5-Phosphoribosylamine <=> 5'-Phosphoribosylglycinamide. ATP + 5-Phosphoribosylamine + Glycine <=> ADP + Orthophosphate + 5'-Phosphoribosylglycinamide (R04144, EC 6.3.4.13). Catalysed by phosphoribosylamine---glycine ligase: purD (Cop2CBH44_22600).
Step 3: 5'-Phosphoribosylglycinamide <=> 5'-Phosphoribosyl-N-formylglycinamide. 10-Formyltetrahydrofolate + 5'-Phosphoribosylglycinamide <=> Tetrahydrofolate + 5'-Phosphoribosyl-N-formylglycinamide (R04325, EC 2.1.2.2). Catalysed by phosphoribosylglycinamide formyltransferase 1: purN (Cop2CBH44_24110). Alternatively: Formate + ATP + 5'-Phosphoribosylglycinamide <=> ADP + Orthophosphate + 5'-Phosphoribosyl-N-formylglycinamide (R06974, EC 6.3.1.21). Catalysed by phosphoribosylglycinamide formyltransferase 2: purT (Cop2CBH44_19640).
Step 4: 5'-Phosphoribosyl-N-formylglycinamide <=> 2-(Formamido)-N1-(5'-phosphoribosyl)acetamidine. ATP + 5'-Phosphoribosyl-N-formylglycinamide + L-Glutamine + H2O <=> ADP + Orthophosphate + 2-(Formamido)-N1-(5'-phosphoribosyl)acetamidine + L-Glutamate (R04463, EC 6.3.5.3). Catalysed by phosphoribosylformylglycinamidine synthase: purL (Cop2CBH44_12950).
Step 5: 2-(Formamido)-N1-(5'-phosphoribosyl)acetamidine <=> Aminoimidazole ribotide. ATP + 2-(Formamido)-N1-(5'-phosphoribosyl)acetamidine <=> ADP + Orthophosphate + Aminoimidazole ribotide (R04208, EC 6.3.3.1). Catalysed by phosphoribosylformylglycinamidine cyclo-ligase: Cop2CBH44_14700.
Step 6: Aminoimidazole ribotide <=> 5-Carboxyamino-1-(5-phospho-D-ribosyl)imidazole. Reaction R07404. No gene is listed for this step.
Step 7: 5-Carboxyamino-1-(5-phospho-D-ribosyl)imidazole <=> 1-(5-Phospho-D-ribosyl)-5-amino-4-imidazolecarboxylate (R07405, EC 5.4.99.18). Catalysed by 5-(carboxyamino)imidazole ribonucleotide mutase: purE (Cop2CBH44_24440).
Step 8: 1-(5-Phospho-D-ribosyl)-5-amino-4-imidazolecarboxylate <=> 1-(5'-Phosphoribosyl)-5-amino-4-(N-succinocarboxamide)-imidazole. ATP + 1-(5-Phospho-D-ribosyl)-5-amino-4-imidazolecarboxylate + L-Aspartate <=> ADP + Orthophosphate + 1-(5'-Phosphoribosyl)-5-amino-4-(N-succinocarboxamide)-imidazole (R04591, EC 6.3.2.6). Catalysed by phosphoribosylaminoimidazole-succinocarboxamide synthase: purC (Cop2CBH44_12530).
Step 9: 1-(5'-Phosphoribosyl)-5-amino-4-(N-succinocarboxamide)-imidazole <=> 1-(5'-Phosphoribosyl)-5-amino-4-imidazolecarboxamide. 1-(5'-Phosphoribosyl)-5-amino-4-(N-succinocarboxamide)-imidazole <=> Fumarate + 1-(5'-Phosphoribosyl)-5-amino-4-imidazolecarboxamide (R04559, EC 4.3.2.2). Catalysed by adenylosuccinate lyase: Cop2CBH44_18790.
Step 10: 1-(5'-Phosphoribosyl)-5-amino-4-imidazolecarboxamide <=> 1-(5'-Phosphoribosyl)-5-formamido-4-imidazolecarboxamide. 10-Formyltetrahydrofolate + 1-(5'-Phosphoribosyl)-5-amino-4-imidazolecarboxamide <=> Tetrahydrofolate + 1-(5'-Phosphoribosyl)-5-formamido-4-imidazolecarboxamide (R04560, EC 2.1.2.3). Catalysed by phosphoribosylaminoimidazolecarboxamide formyltransferase / IMP cyclohydrolase: purH (Cop2CBH44_32190).
Step 11: 1-(5'-Phosphoribosyl)-5-formamido-4-imidazolecarboxamide <=> IMP. IMP + H2O <=> 1-(5'-Phosphoribosyl)-5-formamido-4-imidazolecarboxamide (R01127, EC 3.5.4.10). Catalysed by phosphoribosylaminoimidazolecarboxamide formyltransferase / IMP cyclohydrolase: purH.

Pentose phosphate pathway (Pentose phosphate cycle) (module M00004, partly present):
Step 1: beta-D-Glucose 6-phosphate <=> D-Glucono-1,5-lactone 6-phosphate. Reaction R02736 (zwf), as in step 1 of module M00006. Alternatively: Reaction R10907 (zwf), as in step 1 of module M00006.
Step 2: D-Glucono-1,5-lactone 6-phosphate <=> 6-Phospho-D-gluconate. Reaction R02035 (Cop2CBH44_06860), as in step 2 of module M00006.
Step 3: 6-Phospho-D-gluconate <=> D-Ribulose 5-phosphate. Reaction R01528 (Cop2CBH44_06880), as in step 3 of module M00006. Alternatively: Reaction R10221 (Cop2CBH44_06880), as in step 3 of module M00006.
Step 4: D-Ribulose 5-phosphate <=> D-Xylulose 5-phosphate (R01529, EC 5.1.3.1). Catalysed by ribulose-phosphate 3-epimerase: Cop2CBH44_08910.
Step 5: From the product of step 3: D-Ribulose 5-phosphate <=> D-Ribose 5-phosphate. D-Ribose 5-phosphate <=> D-Ribulose 5-phosphate (R01056, EC 5.3.1.6). Catalysed by ribose 5-phosphate isomerase B: Cop2CBH44_30500.
Step 6: D-Ribose 5-phosphate + D-Xylulose 5-phosphate <=> Sedoheptulose 7-phosphate + D-Glyceraldehyde 3-phosphate. Sedoheptulose 7-phosphate + D-Glyceraldehyde 3-phosphate <=> D-Ribose 5-phosphate + D-Xylulose 5-phosphate (R01641, EC 2.2.1.1). Catalysed by transketolase: Cop2CBH44_28690.
Step 7: Sedoheptulose 7-phosphate + D-Glyceraldehyde 3-phosphate <=> D-Erythrose 4-phosphate + D-Fructose 6-phosphate. Reaction R08575. No gene is listed for this step.
Step 8: D-Erythrose 4-phosphate + D-Xylulose 5-phosphate <=> D-Fructose 6-phosphate + D-Glyceraldehyde 3-phosphate. D-Fructose 6-phosphate + D-Glyceraldehyde 3-phosphate <=> D-Erythrose 4-phosphate + D-Xylulose 5-phosphate (R01067, EC 2.2.1.1). Catalysed by transketolase: Cop2CBH44_28690.
Step 9: D-Fructose 6-phosphate <=> alpha-D-Glucose 6-phosphate. Reaction R13199 (pgi), as in step 2 of module M00001.
Step 10: alpha-D-Glucose 6-phosphate <=> beta-D-Glucose 6-phosphate (R02739, EC 5.3.1.9). Catalysed by glucose-6-phosphate isomerase: pgi.

Citrate cycle (TCA cycle, Krebs cycle) (module M00009, partly present):
Step 1: Acetyl-CoA + Oxaloacetate <=> Citrate. Reaction R00351 (Cop2CBH44_06150), as in step 1 of module M00010.
Step 2: Citrate <=> Isocitrate. Reaction R01325 (Cop2CBH44_06130), as in step 2 of module M00010. Then: Reaction R01900 (Cop2CBH44_06130), as in step 2 of module M00010. Alternatively: Reaction R01324 (Cop2CBH44_06130), as in step 2 of module M00010.
Step 3: Isocitrate <=> 2-Oxoglutarate. Reaction R01899 (Cop2CBH44_06140), as in step 3 of module M00010. Then: Reaction R00268 (Cop2CBH44_06140), as in step 3 of module M00010. Alternatively: Reaction R00267 (Cop2CBH44_06140), as in step 3 of module M00010.
Step 4: 2-Oxoglutarate + Enzyme N6-(lipoyl)lysine => [Dihydrolipoyllysine-residue succinyltransferase] S-succinyldihydrolipoyllysine. Reaction R00621 then R03316 or R01700. No gene is listed for this step.
Step 5: [Dihydrolipoyllysine-residue succinyltransferase] S-succinyldihydrolipoyllysine => Succinyl-CoA + Enzyme N6-(dihydrolipoyl)lysine. Reaction R02570. No gene is listed for this step.
Step 6: Enzyme N6-(dihydrolipoyl)lysine <=> Enzyme N6-(lipoyl)lysine. Reaction R07618. No gene is listed for this step.
  Alternative to steps 4-5: 2-Oxoglutarate <=> Succinyl-CoA. 2 Reduced ferredoxin + Succinyl-CoA + CO2 + 2 H+ <=> 2 Oxidized ferredoxin + 2-Oxoglutarate + CoA (R01197, EC 1.2.7.11, 1.2.7.3). Catalysed by 2-oxoglutarate/2-oxoacid ferredoxin oxidoreductase subunit alpha: Cop2CBH44_09980, Cop2CBH44_24260; 2-oxoglutarate/2-oxoacid ferredoxin oxidoreductase subunit beta: Cop2CBH44_09990, Cop2CBH44_24270; 2-oxoglutarate ferredoxin oxidoreductase subunit delta: Cop2CBH44_09970; 2-oxoglutarate ferredoxin oxidoreductase subunit gamma: Cop2CBH44_10000.
Step 7: Succinyl-CoA <=> Succinate. Reaction R00405 or R00432 or R00727 or R10343. No gene is listed for this step.
Step 8: Succinate <=> Fumarate. Quinone + Succinate <=> Hydroquinone + Fumarate (R02164, EC 1.3.5.1). Catalysed by succinate dehydrogenase flavoprotein subunit: Cop2CBH44_23020; succinate dehydrogenase iron-sulfur subunit: Cop2CBH44_23010; succinate dehydrogenase cytochrome b subunit: Cop2CBH44_23030.
Step 9: Fumarate <=> (S)-Malate. (S)-Malate <=> Fumarate + H2O (R01082, EC 4.2.1.2). Catalysed by fumarate hydratase, class I: Cop2CBH44_18600.
Step 10: (S)-Malate <=> Oxaloacetate. (S)-Malate + NAD+ <=> Oxaloacetate + NADH + H+ (R00342, EC 1.1.1.37). Catalysed by malate dehydrogenase: Cop2CBH44_13880, mdh (Cop2CBH44_25150).
